UMP biosynthesis III in an organism or community that the file does not name
Subsystem of Generated by homology with MetaCyc database (JunGeng/Microbiota-D3), a genome-scale metabolic model of an organism or community that the file does not name. It holds 5 reactions and 8 genes.

1. dihydroorotase;dihydrooratase (DIHYDROOROT-RXN), EC 3.5.2.3
   (S)-dihydroorotate + H2O <=> N-carbamoyl-L-aspartate + H+  (system)
   Genes: WP_024852418.1 or WP_024854183.1
   Rhea 24299; KEGG R01993

2. aspartate carbamoyltransferase;aspartate transcarbamylase (ASPCARBTRANS-RXN), EC 2.1.3.2
   carbamoyl phosphate + L-aspartate <=> N-carbamoyl-L-aspartate + H+ + phosphate  (system)
   Genes: WP_024852418.1
   Rhea 20016; KEGG R01397

3. carbamoyl phosphate synthase;carbamoyl-phosphate synthetase;carbamoyl phosphate synthetase;glutamine-dependent carbamoyl-phosphate synthase;carbamoyl-phosphate synthase (glutamine-hydrolysing) (CARBPSYN-RXN), EC 6.3.5.5
   2 ATP + L-glutamine + hydrogencarbonate + H2O => 2 ADP + carbamoyl phosphate + L-glutamate + 2 H+ + phosphate  (system)
   Genes: WP_004844592.1 or WP_024852418.1 or WP_024852804.1
   Rhea 18634; KEGG R00575

4. dihydroorotate dehydrogenase (OROTATE-REDUCTASE-NADH-RXN), EC 1.3.1.14
   (S)-dihydroorotate + NAD+ => NADH + orotate + H+  (system)
   Genes: WP_004840735.1 or WP_024854185.1 or WP_024854186.1
   Rhea 13513; KEGG R01869

5. orotate phosphoribosyltransferase (OROPRIBTRANS-RXN), EC 2.4.2.10
   orotidine 5'-phosphate + diphosphate <=> orotate + 5-phospho-alpha-D-ribose 1-diphosphate  (system)
   Genes: WP_009244911.1
   Rhea 10383; KEGG R01870

Genes: WP_024852418.1, WP_024854183.1, WP_004844592.1, WP_024852804.1, WP_004840735.1, WP_024854185.1, WP_024854186.1, WP_009244911.1